# RNA degradation - Geobacillus thermoleovorans CCB_US3_UF5
KEGG pathway gte03018
Organism: Geobacillus thermoleovorans CCB_US3_UF5 (Prokaryotes > Bacteria > Bacilli > Geobacillus)
Projected from a reference pathway through KEGG orthologs, so not all of it need apply to this organism.
Only part of this genome's gene assignments is listed here.
Class: Genetic Information Processing > Folding, sorting and degradation

Genes
GTCCBUS3UF5_30850: 6-phosphofructokinase [K00850; EC 2.7.1.11]
GTCCBUS3UF5_34200: Enolase [K01689; EC 4.2.1.11]
GTCCBUS3UF5_37970: Transcription termination factor Rho [K03628]
GTCCBUS3UF5_25330: ATP-dependent DNA helicase RecQ [K03654; EC 5.6.2.4]
GTCCBUS3UF5_2690: 60 kDa chaperonin [K04077; EC 5.6.1.7]
GTCCBUS3UF5_2440: DEAD-box ATP-dependent RNA helicase cshA [K05592; EC 5.6.2.7]
GTCCBUS3UF5_14930: 2',3'-cyclic-nucleotide 2'-phosphodiesterase [K18682; EC 3.1.-.-]
